RBC3P_expanded_PC (akey7/RBC-GEM-akey7): G
Organism: an organism or community that the file does not name
6 reactions.
The model file names no subsystems; reactions are grouped by the subsystem or pathway that their identifiers have in BiGG, VMH, KEGG or MetaCyc, so a group may be only a fragment of its pathway.

1. Heme oxygenase 1 (HOXG), EC 1.14.99.3
   Ferroprotoheme + 5 H+ + 3 NADPH + 3 O2 => Carbon monoxide + Iron (II) + 3 H2O + 3 NADP+ + Biliverdin  (cytosol)

Boundary reactions, cytosol, leaves the system: Hydroxide; Hydroxyl radical; Iron (II); Carbon monoxide.

Boundary reactions, cytosol, both ways: Ferroprotoheme.